One subsystem of P3_C3 (Mvgnu/glyclact), a genome-scale metabolic model of an organism or community that the file does not name: 77 reactions and 59 genes.
The model file names no subsystems; reactions are grouped by the subsystem or pathway that their identifiers have in BiGG, VMH, KEGG or MetaCyc, so a group may be only a fragment of its pathway.

reaction | equation | compartment | EC | gene rule | PMID
S-Propane-1,2-diol facilitated transport | (S)-Propane-1,2-diol [extracellular space] <=> (S)-Propane-1,2-diol [cytosol] | several | - | - | -
Alpha-amylase | 1,4-alpha-D-glucan => Maltohexaose | cytosol | - | POJMIMBI_01346 | -
Maltodextrin glucosidase (maltohexaose) | H2O + Maltohexaose => D-Glucose + Maltopentaose | cytosol | 3.2.1.20 | POJMIMBI_01810 | -
Xylose isomerase | D-Glucose <=> D-Fructose | cytosol | 5.3.1.5 | POJMIMBI_02202 | -
Hexokinase (D-fructose:ATP) | ATP + D-Fructose => ADP + D-Fructose 6-phosphate + H+ | cytosol | 2.7.1.1, 2.7.1.4 | POJMIMBI_02181 | -
D-fructose 6-phosphate phosphatase | D-Fructose 6-phosphate + H2O => D-Fructose + Phosphate | cytosol | - | POJMIMBI_01407 or POJMIMBI_02092 | -
Mannitol-1-phosphate 5-dehydrogenase | D-Mannitol 1-phosphate + Nicotinamide adenine dinucleotide <=> D-Fructose 6-phosphate + H+ + Nicotinamide adenine dinucleotide - reduced | cytosol | 1.1.1.17 | POJMIMBI_00509 | -
Mannose-6-phosphate isomerase | D-Mannose 6-phosphate <=> D-Fructose 6-phosphate | cytosol | 5.3.1.8 | POJMIMBI_00853 | -
Sorbitol-6-phosphate dehydrogenase | Nicotinamide adenine dinucleotide + D-Sorbitol 6-phosphate <=> D-Fructose 6-phosphate + H+ + Nicotinamide adenine dinucleotide - reduced | cytosol | 1.1.1.140 | - | -
Maltodextrin glucosidase (maltopentaose) | H2O + Maltopentaose => D-Glucose + Maltotetraose | cytosol | 3.2.1.20, 3.2.1.74 | POJMIMBI_01810 | -
Maltodextrin glucosidase (maltotetraose) | H2O + Maltotetraose => D-Glucose + Maltotriose | cytosol | - | POJMIMBI_01810 or POJMIMBI_02485 | -
Maltodextrin glucosidase (maltotriose) | H2O + Maltotriose => D-Glucose + Maltose | cytosol | 3.2.1.20 | POJMIMBI_01810 or POJMIMBI_02485 | -
Maltose trehalose isomerase | Trehalose <=> Maltose | cytosol | 5.4.99.16 | - | -
Arbutin 6-phosphate glucohydrolase | Arbutin 6-phosphate + H2O => D-Glucose 6-phosphate + Hydroquinone | cytosol | 3.2.1.86 | POJMIMBI_00062 or POJMIMBI_02153 | -
Phosphoglucomutase | D-Glucose 1-phosphate <=> D-Glucose 6-phosphate | cytosol | 5.4.2.2, 5.4.2.5, 5.4.2.8 | POJMIMBI_00053 or POJMIMBI_00879 | -
N-acetylmuramate 6-phosphate hydrolase | N-acetylmuramate 6-phosphate + H2O => N-Acetyl-D-glucosamine 6-phosphate + D-Lactate | cytosol | 4.2.1.126 | POJMIMBI_02147 | -
N-acetylglucosamine-6-phosphate deacetylase | N-Acetyl-D-glucosamine 6-phosphate + H2O => Acetate + D-Glucosamine 6-phosphate | cytosol | 3.5.1.25 | POJMIMBI_01440 | -
Glucosamine-6-phosphate deaminase | D-Glucosamine 6-phosphate + H2O => D-Fructose 6-phosphate + Ammonium | cytosol | 3.5.99.6 | POJMIMBI_01065 or POJMIMBI_01646 | -
N-acetylmannosamine 6-phosphate epimerase | N-Acetyl-D-mannosamine 6-phosphate <=> N-Acetyl-D-glucosamine 6-phosphate | cytosol | 5.1.3.9 | POJMIMBI_01921 | -
Alcohol dehydrogenase (glycerol) | D-Glyceraldehyde + H+ + Nicotinamide adenine dinucleotide - reduced <=> Glycerol + Nicotinamide adenine dinucleotide | cytosol | 1.1.1.21, 1.1.1.72 | POJMIMBI_01094 | -
Glycerol dehydrogenase | Glycerol + Nicotinamide adenine dinucleotide => Dihydroxyacetone + H+ + Nicotinamide adenine dinucleotide - reduced | cytosol | 1.1.1.6 | POJMIMBI_01085 | -
Dihydroxyacetone phosphotransferase | Dihydroxyacetone + Phosphoenolpyruvate => Dihydroxyacetone phosphate + Pyruvate | cytosol | 2.7.1.121 | POJMIMBI_00279 or (POJMIMBI_00277 and POJMIMBI_00278 and POJMIMBI_00281 and POJMIMBI_00439 and POJMIMBI_00440) | -
Alkaline phosphatase | Dihydroxyacetone phosphate + H2O => Dihydroxyacetone + Phosphate | cytosol | 3.1.3.1, 3.1.3.2 | POJMIMBI_00907 | -
Glycerol-3-phosphate dehydrogenase (NADP) | Glycerol 3-phosphate + Nicotinamide adenine dinucleotide phosphate <=> Dihydroxyacetone phosphate + H+ + Nicotinamide adenine dinucleotide phosphate - reduced | cytosol | 1.1.1.94 | POJMIMBI_01443 | -
Tagatose-bisphosphate aldolase | D-Tagatose 1,6-biphosphate <=> Dihydroxyacetone phosphate + Glyceraldehyde 3-phosphate | cytosol | 4.1.2.40 | - | -
Glycerol kinase | ATP + Glycerol => ADP + Glycerol 3-phosphate + H+ | cytosol | 2.7.1.30 | POJMIMBI_01341 or POJMIMBI_02369 | -
Glycerol-3-phosphatase | Glycerol 3-phosphate + H2O => Glycerol + Phosphate | cytosol | 3.1.3.2, 3.1.3.21 | POJMIMBI_01407 or POJMIMBI_02251 | -
L-ascorbate 6-phosphate lactonase | L-ascorbate-6-phosphate + H2O => 3-keto-L-gulonate-6-phosphate + H+ | cytosol | 3.1.1.- | - | -
3-keto-L-gulonate 6-phosphate decarboxylase | 3-keto-L-gulonate-6-phosphate + H+ => CO2 + L-Xylulose 5-phosphate | cytosol | 4.1.1.85 | - | -
L-xylulose 5-phosphate 3-epimerase | L-Xylulose 5-phosphate => L-Ribulose 5-phosphate | cytosol | 5.-.-.-, 5.1.3.22 | - | -
L-ribulose-phosphate 4-epimerase | L-Ribulose 5-phosphate <=> D-Xylulose 5-phosphate | cytosol | 5.1.3.4 | - | -
6-phospho-beta-glucosidase | 6-Phospho-beta-D-glucosyl-(1,4)-D-glucose + H2O => D-Glucose 6-phosphate + D-Glucose | cytosol | - | POJMIMBI_00062 or POJMIMBI_00803 or POJMIMBI_02153 | -
2,5-diketo-D-gluconate reductase | 2,5-diketo-D-gluconate + H+ + Nicotinamide adenine dinucleotide phosphate - reduced => 2-Dehydro-L-gulonate + Nicotinamide adenine dinucleotide phosphate | cytosol | - | POJMIMBI_01730 | -
2-Dehydro-L-gulonate reductase to gluconate (NADPH) | 2-Dehydro-L-gulonate + H+ + Nicotinamide adenine dinucleotide phosphate - reduced => D-Gluconate + Nicotinamide adenine dinucleotide phosphate | cytosol | - | - | -
Deoxyribokinase | ATP + Deoxyribose => 2-Deoxy-D-ribose 5-phosphate + ADP + H+ | cytosol | 2.7.1.15 | POJMIMBI_00565 | -
Deoxyribose-phosphate aldolase | 2-Deoxy-D-ribose 5-phosphate => Acetaldehyde + Glyceraldehyde 3-phosphate | cytosol | 4.1.2.4 | POJMIMBI_02358 | -
Aldehyde dehydrogenase (acetaldehyde, NADP) | Acetaldehyde + H2O + Nicotinamide adenine dinucleotide phosphate => Acetate + 2 H+ + Nicotinamide adenine dinucleotide phosphate - reduced | cytosol | 1.2.1.-, 1.2.1.4, 1.2.1.5 | POJMIMBI_00484 | -
Phosphopentomutase 2 (deoxyribose) | 2-Deoxy-D-ribose 1-phosphate <=> 2-Deoxy-D-ribose 5-phosphate | cytosol | 5.4.2.7 | POJMIMBI_01531 | -
D-fructose 1-phosphate phosphatase | D-Fructose 1-phosphate + H2O => D-Fructose + Phosphate | cytosol | - | POJMIMBI_01407 or POJMIMBI_02092 | -
Beta-fructofuranosidase | H2O + Sucrose 6-phosphate => D-Fructose + D-Glucose 6-phosphate | cytosol | 3.2.1.26 | POJMIMBI_02322 | -
Fructose-1-phosphate kinase | ATP + D-Fructose 1-phosphate => ADP + D-Fructose 1,6-bisphosphate + H+ | cytosol | 2.7.1.56 | POJMIMBI_01502 | -
A-galactosidase (melibiose) | H2O + Melibiose => D-Galactose + D-Glucose | cytosol | 3.2.1.22 | POJMIMBI_01810 | -
Gamma-glutamyl-gamma-aminobutyric acid hydrolase | Gamma-glutamyl-gamma aminobutyric acid + H2O => 4-Aminobutanoate + L-Glutamate | cytosol | 3.5.1.94 | POJMIMBI_01985 | -
Gamma glutamyl putrescine synthase | ATP + L-Glutamate + Putrescine => ADP + Gamma-glutamyl-putrescine + H+ + Phosphate | cytosol | 6.3.1.11 | - | -
Gamma glutamyl putrescine oxidase | Gamma-glutamyl-putrescine + H2O + O2 => Gamma-glutamyl-gamma-butyraldehyde + Hydrogen peroxide + Ammonium | cytosol | - | - | -
Galactitol-1-phosphate dehydrogenase | Galactitol 1-phosphate + Nicotinamide adenine dinucleotide <=> H+ + Nicotinamide adenine dinucleotide - reduced + D-Tagatose 6-phosphate | cytosol | 1.1.1.251 | POJMIMBI_01038 | -
Phosphofructokinase | ATP + D-Tagatose 6-phosphate => ADP + H+ + D-Tagatose 1,6-biphosphate | cytosol | 2.7.1.11, 2.7.1.144, 2.7.1.56 | POJMIMBI_01502 | -
Glucuronate isomerase (D-glucuronate) | D-Glucuronate <=> D-Fructuronate | cytosol | 5.3.1.12 | POJMIMBI_00949 | -
Mannonate oxidoreductase | D-Mannonate + Nicotinamide adenine dinucleotide <=> D-Fructuronate + H+ + Nicotinamide adenine dinucleotide - reduced | cytosol | 1.1.1.57 | POJMIMBI_00945 | -
Glucuronate isomerase (D-galacturonate) | D-Galacturonate <=> D-Tagaturonate | cytosol | 5.3.1.12 | POJMIMBI_00949 | -
Hydroxypyruvate reductase (NADH) | H+ + Hydroxypyruvate + Nicotinamide adenine dinucleotide - reduced => (R)-Glycerate + Nicotinamide adenine dinucleotide | cytosol | 1.1.1.26, 1.1.1.29, 1.1.1.81 | POJMIMBI_01137 | -
B-galactosidase | H2O + Lactose => D-Galactose + D-Glucose | cytosol | 3.2.1.108, 3.2.1.23 | POJMIMBI_01230 | -
2-O-alpha-mannosyl-6-phosphate-D-glycerate hydrolase | H2O + 2(alpha-D-Mannosyl-6-phosphate)-D-glycerate => (R)-Glycerate + D-Mannose 6-phosphate | cytosol | 3.2.1.170 | POJMIMBI_01059 | -
Mannose 6-phosphate phosphatase | H2O + D-Mannose 6-phosphate => D-Mannose + Phosphate | cytosol | - | POJMIMBI_01407 or POJMIMBI_02092 | -
Hexokinase (D-mannose:ATP) | ATP + D-Mannose => ADP + H+ + D-Mannose 6-phosphate | cytosol | 2.7.1.1, 2.7.1.7 | POJMIMBI_02182 | -
Phosphomannomutase | D-Mannose 1-phosphate <=> D-Mannose 6-phosphate | cytosol | 5.4.2.8 | POJMIMBI_01779 | -
Maltodextrin glucosidase (maltoheptaose) | H2O + Maltoheptaose => D-Glucose + Maltohexaose | cytosol | 3.2.1.20 | POJMIMBI_01810 | -
D-mannonate hydrolyase | D-Mannonate => 2-Dehydro-3-deoxy-D-gluconate + H2O | cytosol | 4.2.1.8 | POJMIMBI_00946 | -
2-dehydro-3-deoxygluconokinase | 2-Dehydro-3-deoxy-D-gluconate + ATP => 2-Dehydro-3-deoxy-D-gluconate 6-phosphate + ADP + H+ | cytosol | 2.7.1.178, 2.7.1.45 | POJMIMBI_00950 | -
2-oxopent-4-enoate hydratase | H2O + 2-Oxopent-4-enoate => 4-Hydroxy-2-oxopentanoate | cytosol | 4.2.1.80 | - | -
4-hydroxy-2-oxopentanoate aldolase | 4-Hydroxy-2-oxopentanoate => Acetaldehyde + Pyruvate | cytosol | 4.1.2.n4, 4.1.3.39 | - | -
Phosphoglycolate phosphatase | 2-Phosphoglycolate + H2O => Glycolate + Phosphate | cytosol | 3.1.3.18 | POJMIMBI_00684 or POJMIMBI_00879 or POJMIMBI_01760 | -
Glycolate oxidase | Glycolate + Ubiquinone-8 => Glyoxylate + Ubiquinol-8 | cytosol | - | POJMIMBI_01347 | -
Glycolate oxidase | Glycolate + Menaquinone 8 => Glyoxylate + Menaquinol 8 | cytosol | - | POJMIMBI_01347 | -
Glycolate oxidase | 2-Demethylmenaquinone 8 + Glycolate => 2-Demethylmenaquinol 8 + Glyoxylate | cytosol | - | POJMIMBI_01347 | -
Phosphopentomutase | Alpha-D-Ribose 1-phosphate <=> Alpha-D-Ribose 5-phosphate | cytosol | 5.4.2.2, 5.4.2.7 | POJMIMBI_01531 | -
Ribose 5-phosphate phosphatase | H2O + Alpha-D-Ribose 5-phosphate => Phosphate + D-Ribose | cytosol | - | POJMIMBI_01407 or POJMIMBI_02092 or POJMIMBI_02251 | -
Ribokinase | ATP + D-Ribose => ADP + H+ + Alpha-D-Ribose 5-phosphate | cytosol | 2.7.1.15 | POJMIMBI_00565 | -
Phosphate acetyltransferase | Phosphate + Propanoyl-CoA => Coenzyme A + Propanoyl phosphate | cytosol | 2.3.1.222, 2.3.1.8 | - | -
Ribose 1-phosphokinase | ATP + Alpha-D-Ribose 1-phosphate => ADP + H+ + D-Ribose 1,5-bisphosphate | cytosol | - | - | -
Ribose-1,5-bisphosphokinase | ATP + D-Ribose 1,5-bisphosphate => ADP + 5-Phospho-alpha-D-ribose 1-diphosphate | cytosol | 2.7.4.23 | - | -
Sucrose hydrolyzing enzyme | H2O + Sucrose => D-Fructose + D-Glucose | cytosol | 2.4.1.10, 2.4.1.4, 2.4.1.9, 3.2.1.10, 3.2.1.20, 3.2.1.26, 3.2.1.48 | POJMIMBI_00606 or POJMIMBI_02322 | -
Trehalose-6-phosphate hydrolase | H2O + Alpha,alpha'-Trehalose 6-phosphate => D-Glucose 6-phosphate + D-Glucose | cytosol | 3.2.1.122, 3.2.1.93 | POJMIMBI_00607 or POJMIMBI_00609 | -
UDPglucose 4-epimerase | UDPglucose <=> UDPgalactose | cytosol | 5.1.3.2 | POJMIMBI_01231 | -
UDPglucose--hexose-1-phosphate uridylyltransferase | Alpha-D-Galactose 1-phosphate + UDPglucose <=> D-Glucose 1-phosphate + UDPgalactose | cytosol | 2.7.7.12 | POJMIMBI_00791 | -
Xylose isomerase | D-Xylose <=> D-Xylulose | cytosol | 5.3.1.5 | POJMIMBI_02202 | -
Xylulokinase | ATP + D-Xylulose => ADP + H+ + D-Xylulose 5-phosphate | cytosol | 2.7.1.17 | POJMIMBI_02201 | -

Subsystem: Alternate Carbon Metabolism